# Citrate cycle (TCA cycle) - Caldicellulosiruptor acetigenus I77R1B
KEGG pathway cki00020
Organism: Caldicellulosiruptor acetigenus I77R1B (Prokaryotes > Bacteria > other Bacillota > Caldicellulosiruptor)
Genes are placed on KEGG's reference pathway by orthology. The organism may not use every step.
Class: Metabolism > Carbohydrate metabolism

The citrate cycle (TCA cycle, Krebs cycle) is an important aerobic pathway for the final steps of the oxidation of carbohydrates and fatty acids. The cycle starts with acetyl-CoA, the activated form of acetate, derived from glycolysis and pyruvate oxidation for carbohydrates and from beta oxidation of fatty acids. The two-carbon acetyl group in acetyl-CoA is transferred to the four-carbon compound of oxaloacetate to form the six-carbon compound of citrate. In a series of reactions two carbons in citrate are oxidized to CO2 and the reaction pathway supplies NADH for use in the oxidative phosphorylation and other metabolic processes. The pathway also supplies important precursor metabolites including 2-oxoglutarate. At the end of the cycle the remaining four-carbon part is transformed back to oxaloacetate. According to the genome sequence data, many organisms seem to lack genes for the full cycle, but contain genes for specific segments.

Citrate cycle, first carbon oxidation, oxaloacetate => 2-oxoglutarate (module M00010, complete in this genome):
1. Oxaloacetate + Acetyl-CoA <=> Citrate. Citrate + CoA <=> Acetyl-CoA + H2O + Oxaloacetate (R00351, EC 2.3.3.3). Catalysed by citrate (Re)-synthase: Calkr_1788, Calkr_2241, Calkr_1803.
2. Citrate <=> Isocitrate. Citrate <=> cis-Aconitate + H2O (R01325, EC 4.2.1.3). Catalysed by aconitate hydratase: Calkr_1786. Then: Isocitrate <=> cis-Aconitate + H2O (R01900, EC 4.2.1.3). Catalysed by aconitate hydratase: Calkr_1786. Alternatively: Citrate <=> Isocitrate (R01324, EC 4.2.1.3). Catalysed by aconitate hydratase: Calkr_1786.
3. Isocitrate <=> 2-Oxoglutarate. Isocitrate + NAD+ <=> 2-Oxoglutarate + CO2 + NADH + H+ (R00709, EC 1.1.1.41). Catalysed by isocitrate dehydrogenase (NAD+): Calkr_1785.

Citrate cycle (TCA cycle, Krebs cycle) (module M00009, partly present):
1. Acetyl-CoA + Oxaloacetate <=> Citrate. Reaction R00351 (Calkr_1788, Calkr_2241, Calkr_1803), as in step 1 of module M00010.
2. Citrate <=> Isocitrate. Reaction R01325 (Calkr_1786), as in step 2 of module M00010. Then: Reaction R01900 (Calkr_1786), as in step 2 of module M00010. Alternatively: Reaction R01324 (Calkr_1786), as in step 2 of module M00010.
3. Isocitrate <=> 2-Oxoglutarate. Reaction R00709 (Calkr_1785), as in step 3 of module M00010.
4. 2-Oxoglutarate + Enzyme N6-(lipoyl)lysine => [Dihydrolipoyllysine-residue succinyltransferase] S-succinyldihydrolipoyllysine. Reaction R00621 then R03316 or R01700. No gene is listed for this step.
5. [Dihydrolipoyllysine-residue succinyltransferase] S-succinyldihydrolipoyllysine <=> Succinyl-CoA + Enzyme N6-(dihydrolipoyl)lysine. Reaction R02570. No gene is listed for this step.
6. Enzyme N6-(dihydrolipoyl)lysine <=> Enzyme N6-(lipoyl)lysine. Reaction R07618. No gene is listed for this step.
  Alternative to steps 4-5: 2-Oxoglutarate <=> Succinyl-CoA. 2 Reduced ferredoxin + Succinyl-CoA + CO2 + 2 H+ <=> 2 Oxidized ferredoxin + 2-Oxoglutarate + CoA (R01197, EC 1.2.7.11, 1.2.7.3). Catalysed by 2-oxoglutarate/2-oxoacid ferredoxin oxidoreductase subunit alpha: Calkr_1085; 2-oxoglutarate/2-oxoacid ferredoxin oxidoreductase subunit beta: Calkr_1086; 2-oxoglutarate ferredoxin oxidoreductase subunit delta: Calkr_1084; 2-oxoglutarate ferredoxin oxidoreductase subunit gamma: Calkr_1087.
7. Succinyl-CoA <=> Succinate. Reaction R00405 or R00432 or R00727 or R10343. No gene is listed for this step.
8. Succinate <=> Fumarate. Reaction R02164. No gene is listed for this step.
9. Fumarate <=> (S)-Malate. (S)-Malate <=> Fumarate + H2O (R01082, EC 4.2.1.2). Catalysed by fumarate hydratase subunit alpha: Calkr_2613; fumarate hydratase subunit beta: Calkr_1811.
10. (S)-Malate => Oxaloacetate. Reaction R00342 or R00361. No gene is listed for this step.

Further reactions:
  Pyruvate <=> Acetyl-CoA. 2 Reduced ferredoxin + Acetyl-CoA + CO2 + 2 H+ <=> 2 Oxidized ferredoxin + Pyruvate + CoA (R01196, EC 1.2.7.1, 1.2.7.11). Catalysed by pyruvate ferredoxin oxidoreductase alpha subunit: Calkr_0644, Calkr_1722; pyruvate ferredoxin oxidoreductase beta subunit: Calkr_0645; pyruvate ferredoxin oxidoreductase delta subunit: Calkr_0643; pyruvate ferredoxin oxidoreductase gamma subunit: Calkr_0642, Calkr_1723; 2-oxoglutarate/2-oxoacid ferredoxin oxidoreductase subunit alpha: Calkr_1085; 2-oxoglutarate/2-oxoacid ferredoxin oxidoreductase subunit beta: Calkr_1086.
  Oxaloacetate => Phosphoenolpyruvate. GTP + Oxaloacetate <=> GDP + Phosphoenolpyruvate + CO2 (R00431, EC 4.1.1.32). Catalysed by phosphoenolpyruvate carboxykinase (GTP): Calkr_0337.
  Oxaloacetate => Phosphoenolpyruvate. ITP + Oxaloacetate <=> IDP + Phosphoenolpyruvate + CO2 (R00726, EC 4.1.1.32). Catalysed by phosphoenolpyruvate carboxykinase (GTP): Calkr_0337.

Modules complete in this genome:
  Citrate cycle, first carbon oxidation, oxaloacetate => 2-oxoglutarate (M00010)
  Pyruvate oxidation, pyruvate => acetyl-CoA (M00307)
